Path2Models BMID000000140436: Retinol metabolism
Organism: Brachyspira murdochii (strain ATCC 51284 / DSM 12563 / 56-150)
5 reactions and 4 genes.
The model assigns no subsystems; reactions are grouped by the KEGG pathway of their KEGG reaction, so a group may be only a fragment of its pathway. Arrows are two-way because the pipeline did not curate directions.

1. retinol:NAD+ oxidoreductase, EC 1.1.1.1, 1.1.1.105
   H(+) + NADH(2-) + retinal <-> all-trans-retinol + NAD(+)  (intracellular)
   Genes: Bmur_1381

2. retinol: NADP+ oxidoreductase, EC 1.1.1.-, 1.1.1.105, 1.1.1.300
   H(+) + retinal + NADPH <-> all-trans-retinol + NADP(+)  (intracellular)
   Genes: Bmur_1381

3. retinyl-palmitate palmitohydrolase, EC 3.1.1.-, 3.1.1.1, 3.1.1.13, 3.1.1.21, 3.1.1.3, 3.1.1.64
   H2O + all-trans-retinyl palmitate <-> H(+) + palmitate + all-trans-retinol  (intracellular)
   Genes: MetaCyc_GHIV_1532_MONOMER

4. all-trans-13,14-dihydroretinol:acceptor 13,14-oxidoreductas, EC 1.3.99.23
   AH2 + all-trans-retinol <-> all-trans-13,14-dihydroretinol + an oxidized electron acceptor  (intracellular)
   Genes: MetaCyc_GHIV_585_MONOMER

5. Retinal:oxygen oxidoreductase, EC 1.2.3.1, 1.2.3.11
   H2O + dioxygen + retinal <-> H(+) + hydrogen peroxide + retinoate  (intracellular)
   Genes: MetaCyc_GHIV_2689_MONOMER